Organism: Rattus norvegicus
Category: Metabolic
Propagated by homology from PW023907

Summary
A triglyceride (TG, triacylglycerol, TAG, or triacylglyceride) is an ester derived from glycerol and three fatty acids. Triglycerides are the main constituents of body fat in humans and other animals, as well as vegetable fat. They are also present in the blood to enable the bidirectional transference of adipose fat and blood glucose from the liver, and are a major component of human skin oils. (Wikipedia) De novo biosynthesis of triglycerides is also known as the phosphatidic acid pathway, and it is mainly associated with the liver and adipose tissue. All membrane-localized enzymes are coloured dark green in the image. First, dihydroxyacetone phosphate (or glycerone phosphate) from glycolysis is used by the cytosolic enzyme glycerol-3-phosphate dehydrogenase [NAD(+)] to synthesize sn-glycerol 3-phosphate. Second, the mitochondrial outer membrane enzyme glycerol-3-phosphate acyltransferase esterifies an acyl-group to the sn-1 position of sn-glycerol 3-phosphate to form 1-acyl-sn-glycerol 3-phosphate (lysophosphatidic acid or LPA). The next three steps are localized to the endoplasmic reticulum membrane. The enzyme 1-acyl-sn-glycerol-3-phosphate acyltransferase converts LPA into phosphatidic acid (1,2-diacyl-sn-glycerol 3-phosphate) by esterifying an acyl-group to the sn-2 position of the glycerol backbone. Next, magnesium-dependent phosphatidate phosphatase catalyzes the conversion of phosphatidic acid into diacylglycerol. Last, the enzyme diacylglycerol O-acyltransferase synthesizes triacylglycerol from diacylglycerol and a fatty acyl-CoA.

Reactions among these elements
1. PA(20:3(5Z,8Z,11Z)/16:0) + Water => DG(20:3(5Z,8Z,11Z)/16:0/0:0) + Phosphate; enzyme: Phosphatidate phosphatase
2. DG(20:3(5Z,8Z,11Z)/16:0/0:0) + Osbondoyl-CoA => TG(20:3(5Z,8Z,11Z)/16:0/22:5(4Z,7Z,10Z,13Z,16Z)) + Coenzyme A; enzyme: Diacylglycerol O-acyltransferase
3. Dihydroxyacetone phosphate + NADH => Glycerol 3-phosphate + NAD; enzyme: Glycerol-3-phosphate dehydrogenase [NAD(+)], cytoplasmic
4. Meadoyl-CoA + Glycerol 3-phosphate => Coenzyme A + LysoPA(20:3(5Z,8Z,11Z)/0:0); enzyme: Glycerol-3-phosphate acyltransferase (Gpat2)

Proteins
Glycerol-3-phosphate dehydrogenase [NAD(+)], cytoplasmic (Gpd1, Q5I0F4)

Metabolites
Coenzyme A; DG(20:3(5Z,8Z,11Z)/16:0/0:0); Dihydroxyacetone phosphate; Glycerol 3-phosphate; Hydrogen Ion; LysoPA(20:3(5Z,8Z,11Z)/0:0); Meadoyl-CoA; NAD; NADH; Osbondoyl-CoA; PA(20:3(5Z,8Z,11Z)/16:0); Phosphate; TG(20:3(5Z,8Z,11Z)/16:0/22:5(4Z,7Z,10Z,13Z,16Z)); Water

Pathway: De Novo Triacylglycerol Biosynthesis TG(20:3(5Z,8Z,11Z)/16:0/22:5(4Z,7Z,10Z,13Z,16Z)) (PW173599)